One subsystem of 306537.10 (emmamglass/PATHGENN), a genome-scale metabolic model of Corynebacterium jeikeium K411: 7 reactions and 2 genes.
The model file names no subsystems; reactions are grouped by the subsystem or pathway that their identifiers have in BiGG, VMH, KEGG or MetaCyc, so a group may be only a fragment of its pathway.
Identifiers like cjk:jk0978 are KEGG genes, often of other species, which seem to stand in for this genome's matching genes.

- delta-Carotene -> alpha-Carotene in the cytosol. RXN1F-148 (EC 5.5.1.-, 5.5.1.19), encoded by cjk:jk0978.
- Lycopene -> gamma-Carotene in the cytosol. Lycopene Beta-Cyclase (EC 5.5.1.19), encoded by cjk:jk0978.
- Neurosporene -> beta-Zeacarotene in the cytosol. RXN-8038 (EC 5.5.1.-, 5.5.1.19), encoded by cjk:jk0978.
- beta-Zeacarotene -> 7,8-Dihydro-beta-carotene in the cytosol. Carotenoid Beta-End Group Lyase (Decyclizing) (EC 5.5.1.19), encoded by cjk:jk0978.
- 2 Geranylgeranyl diphosphate -> PPi + H+ + Prephytoene diphosphate in the cytosol. Prephytoene-Diphosphate Synthase (EC 2.5.1.32, 2.5.1.99), encoded by cjk:jk0515.
- Prephytoene diphosphate <-> 15-cis-Phytoene + PPi + H+ in the cytosol. Prephytoene-Diphosphate Synthase (EC 2.5.1.32), encoded by cjk:jk0515.
- Prephytoene diphosphate <-> Phytoene + PPi + H+ in the cytosol. PSase (EC 2.5.1.32), encoded by cjk:jk0515.

Subsystem: Carotenoid biosynthesis